Starch and sucrose metabolism in Kocuria palustris PEL
Subsystem of AGORA 1.03 Kocuria palustris PEL, a genome-scale metabolic model of Kocuria palustris PEL. It holds 11 reactions and 8 genes.

1. glycogen phosphorylase
   Glycogen + phosphate => D-Glucose 1-phosphate  (cytosol)
   Genes: g.25806.CDS.1222

2. 3 phospho D glyceroyl phosphate alpha D glucose 1 phosphate 6 phosphotransferase
   3-Phospho-D-glyceroyl phosphate + D-Glucose 1-phosphate <=> 3-Phospho-D-glycerate + Alpha-D-Glucose 1,6-bisphosphate  (cytosol)
   Genes: g.25806.CDS.2413

3. trehalose 6-phosphate:phosphate b-D-glucosyltransferase
   phosphate + alpha,alpha-Trehalose 6-phosphate <=> D-Glucose 1-phosphate + D-Glucose 6-phosphate  (cytosol)
   Genes: g.25806.CDS.2270

4. alpha,alpha-trehalose-phosphate synthase (UDP-forming), EC 2.4.1.15
   D-Glucose 6-phosphate + UDPglucose => H+ + alpha,alpha-Trehalose 6-phosphate + UDP  (cytosol)
   Genes: g.25806.CDS.2232

5. trehalose-phosphatase, EC 3.1.3.12
   H2O + alpha,alpha-Trehalose 6-phosphate => phosphate + Trehalose  (cytosol)
   Genes: g.25806.CDS.2263

6. maltose trehalose isomerase, EC 5.4.99.16
   Trehalose <=> Maltose  (cytosol)
   Genes: g.25806.CDS.1434

7. Amylomaltase (maltotriose), EC 2.4.1.25
   Maltose + maltotriose => D-glucose + Maltotetraose  (cytosol)
   Genes: g.25806.CDS.949

8. Amylomaltase (maltotetraose), EC 2.4.1.25
   Maltose + Maltotetraose => D-glucose + maltopentaose  (cytosol)
   Genes: g.25806.CDS.949

9. Amylomaltase (maltopentaose), EC 2.4.1.25
   Maltose + maltopentaose => D-glucose + Maltohexaose  (cytosol)
   Genes: g.25806.CDS.949

10. Amylomaltase (maltohexaose), EC 2.4.1.25
   Maltose + Maltohexaose => D-glucose + maltoheptaose  (cytosol)
   Genes: g.25806.CDS.949

11. Alpha-Glucosidase, EC 3.2.1.20
   H2O + Maltose => 2 D-glucose  (cytosol)
   Genes: g.25806.CDS.1284